One subsystem of 1432_or_mb1_mdr_rdr_dp_mb2_lib_bz_fix (JorgeAEP/JorgeEspejel_MasterThesis), a genome-scale metabolic model of an organism or community that the file does not name: 4 reactions and 16 genes.
The model file names no subsystems; reactions are grouped by the subsystem or pathway that their identifiers have in BiGG, VMH, KEGG or MetaCyc, so a group may be only a fragment of its pathway.

reaction | equation | compartment | EC | gene rule | PMID
Alcohol dehydrogenase  glycerol  NADP | D-Glyceraldehyde + H+ + NADPH ⇌ Glycerol + NADP+ | cytosol | 1.1.1.2, 1.1.1.21, 1.1.1.372, 1.1.1.72 | KOCFGI_01860 or KOCFGI_03516 or KOCFGI_04110 | -
Glycerol dehydratase | Glycerol → 3-Hydroxypropanal + H2O | cytosol | 4.2.1.30 | KOCFGI_05193 or (KOCFGI_05192 and KOCFGI_05193) | -
Dihydroxyacetone kinase | ATP + Dihydroxyacetone → ADP + Dihydroxyacetone phosphate + H+ | cytosol | 2.7.1.29 | KOCFGI_02671 or KOCFGI_05072 or KOCFGI_05486 or KOCFGI_05560 | -
D-Glyceraldehyde dehydrogenase | D-Glyceraldehyde + H2O + NAD+ → (R)-Glycerate + 2 H+ + NADH | cytosol | 1.2.1.3 | KOCFGI_02047 or KOCFGI_02174 or KOCFGI_02553 or KOCFGI_04415 or KOCFGI_04597 or KOCFGI_05162 or KOCFGI_05362 | -

Subsystem: Glycerolipid metabolism